# De Novo Triacylglycerol Biosynthesis TG(15:0/16:0/20:4(8Z,11Z,14Z,17Z)) (SMP0088798, PW089817)

Organism: Rattus norvegicus
Category: Metabolic
Propagated by homology from PW017871

## Summary
A triglyceride (TG, triacylglycerol, TAG, or triacylglyceride) is an ester derived from glycerol and three fatty acids. Triglycerides are the main constituents of body fat in humans and other animals, as well as vegetable fat. They are also present in the blood to enable the bidirectional transference of adipose fat and blood glucose from the liver, and are a major component of human skin oils (Wikipedia). De novo biosynthesis of triglycerides is also known as the phosphatidic acid pathway, and it is mainly associated with the liver and adipose tissue. All membrane-localized enzymes are coloured dark green in the image. First, dihydroxyacetone phosphate (or glycerone phosphate) from glycolysis is used by the cytosolic enzyme glycerol-3-phosphate dehydrogenase [NAD(+)] to synthesize sn-glycerol 3-phosphate. Second, the mitochondrial outer membrane enzyme glycerol-3-phosphate acyltransferase esterifies an acyl-group to the sn-1 position of sn-glycerol 3-phosphate to form 1-acyl-sn-glycerol 3-phosphate (lysophosphatidic acid or LPA). The next three steps are localized to the endoplasmic reticulum membrane. The enzyme 1-acyl-sn-glycerol-3-phosphate acyltransferase converts LPA into phosphatidic acid (1,2-diacyl-sn-glycerol 3-phosphate) by esterifying an acyl-group to the sn-2 position of the glycerol backbone. Next, magnesium-dependent phosphatidate phosphatase catalyzes the conversion of phosphatidic acid into diacylglycerol. Last, the enzyme diacylglycerol O-acyltransferase synthesizes triacylglycerol from diacylglycerol and a fatty acyl-CoA.

## Proteins
Glycerol-3-phosphate dehydrogenase [NAD(+)] (Gpd1l, D3ZAP9); Glycerol-3-phosphate acyltransferase 2, mitochondrial (Gpat2, D3ZI76); 1-acylglycerol-3-phosphate O-acyltransferase 1; Lipin 2; Diacylglycerol O-acyltransferase 1 (Dgat1, Q9ERM3)

## Metabolites
Coenzyme A; DG(15:0/16:0/0:0); Dihydroxyacetone phosphate; Eicosatetraenoyl-CoA; Glycerol 3-phosphate; Hydrogen Ion; LPA(15:0/0:0); NAD; NADH; PA(15:0/16:0); Palmityl-CoA; Pentadecanoyl-CoA; Phosphate; TG(15:0/16:0/20:4(8Z,11Z,14Z,17Z)); Water

## Steps
1. NADH + Dihydroxyacetone phosphate + Hydrogen Ion => NAD + Glycerol 3-phosphate; catalyst: Glycerol-3-phosphate dehydrogenase [NAD(+)], cytoplasmic (Gpd1l)
2. Pentadecanoyl-CoA + Glycerol 3-phosphate => Coenzyme A + LPA(15:0/0:0); catalyst: Glycerol-3-phosphate acyltransferase 2, mitochondrial (Gpat2)
3. Transport: LPA(15:0/0:0) [Mitochondrial Outer Membrane] => LPA(15:0/0:0) [Endoplasmic Reticulum Membrane]
4. Palmityl-CoA + LPA(15:0/0:0) => Coenzyme A + PA(15:0/16:0); catalyst: 1-acylglycerol-3-phosphate O-acyltransferase 1
5. Water + PA(15:0/16:0) => DG(15:0/16:0/0:0) + Phosphate; catalyst: Lipin 2
6. DG(15:0/16:0/0:0) + Eicosatetraenoyl-CoA => Coenzyme A + TG(15:0/16:0/20:4(8Z,11Z,14Z,17Z)); catalyst: Diacylglycerol O-acyltransferase (Dgat1)

## Linked pathways
Glycolysis via Dihydroxyacetone phosphate